Pathway: Carotenoid biosynthesis - Azotobacter vinelandii CA6
KEGG pathway avd00906
Organism: Azotobacter vinelandii CA6 (Prokaryotes > Bacteria > other Gammaproteobacteria > Azotobacter)
Projected from a reference pathway through KEGG orthologs, so not all of it need apply to this organism.
Class: Metabolism > Metabolism of terpenoids and polyketides

## Reactions
* trans,trans-Farnesyl diphosphate => Presqualene diphosphate. 2 trans,trans-Farnesyl diphosphate <=> Diphosphate + Presqualene diphosphate (R00702, EC 2.5.1.96). Catalysed by 4,4'-diapophytoene synthase: AvCA6_20770.
* Presqualene diphosphate => 4,4'-Diapophytoene. Presqualene diphosphate <=> 4,4'-Diapophytoene + Diphosphate (R09793, EC 2.5.1.96). Catalysed by 4,4'-diapophytoene synthase: AvCA6_20770.
